ARGININE AND PROLINE METABOLISM in Cricetulus griseus
Subsystem of Cricetulus griseus (cnapy-org/metabolic-pathway-maps), a genome-scale metabolic model of Cricetulus griseus. It holds 46 reactions and 41 genes.

1. Adenosylmethionine decarboxylase (ADMDC), EC 4.1.1.50
   S-Adenosyl-L-methionine + H+ → S-Adenosylmethioninamine + CO2  (cytosol)
   Genes: Amd1

2. Arginine decarboxylase, mitochondrial (ARGDCm), EC 4.1.1.19
   L-Arginine + H+ → Agmatine + CO2  (mitochondria)

3. Agmatinase (m) (AGMTm), EC 3.5.3.11
   Agmatine + H2O → Putrescine + Urea  (mitochondria)
   Genes: Agmat

4. D-arginine oxidase, perixosomal (DARGOp), EC 1.4.3.3
   Arg D x + H2O + O2 → 2-Oxoarginine + Hydrogen peroxide + Ammonium  (peroxisome/glyoxysome)
   Genes: Dao

5. D-ornithine oxidase, perixosomal (DORNOp), EC 1.4.3.3
   H2O + O2 + Orn D x → 5a2opntn x + Hydrogen peroxide + Ammonium  (peroxisome/glyoxysome)
   Genes: Dao

6. D-proline oxidase, perixosomal (DPROOp), EC 1.4.3.3
   O2 + Pro D c → 1p2cbxl x + Hydrogen peroxide + H+  (peroxisome/glyoxysome)
   Genes: Dao

7. L-glutamate 5-semialdehyde dehydratase (spontaneous) (G5SADs)
   L-Glutamate 5-semialdehyde ⇌ 1-Pyrroline-5-carboxylate + H2O + H+  (cytosol)
   Genes: none (spontaneous)

8. Pyrroline-5-carboxylate reductase (P5CR), EC 1.5.1.2
   1-Pyrroline-5-carboxylate + 2 H+ + Nicotinamide adenine dinucleotide phosphate - reduced → Nicotinamide adenine dinucleotide phosphate + L-Proline  (cytosol)
   Genes: Pycr3

9. Proline oxidase  L proline  NAD (PRO1x), EC 1.5.1.2, 1.5.99.8
   Nicotinamide adenine dinucleotide + L-Proline → 1-Pyrroline-5-carboxylate + 2 H+ + Nicotinamide adenine dinucleotide - reduced  (cytosol)
   Genes: Prodh2

10. Proline dehydrogenase (PROD2), EC 1.5.-.-, 1.5.99.8
   Flavin adenine dinucleotide oxidized + L-Proline → 1-Pyrroline-5-carboxylate + Flavin adenine dinucleotide reduced + H+  (cytosol)

11. L glutamate 5 semialdehyde dehydratase  reversible  mitochondrial (G5SADrm)
   L-Glutamate 5-semialdehyde ⇌ 1-Pyrroline-5-carboxylate + H2O + H+  (mitochondria)
   Genes: none (spontaneous)

12. Pyrroline-5-carboxylate reductase, mitochondria (P5CRm), EC 1.5.1.2
   1-Pyrroline-5-carboxylate + 2 H+ + Nicotinamide adenine dinucleotide phosphate - reduced → Nicotinamide adenine dinucleotide phosphate + L-Proline  (mitochondria)
   Genes: Pycr1

13. Proline oxidase  NAD   mitochondrial (PRO1xm), EC 1.5.1.2, 1.5.99.8
   Nicotinamide adenine dinucleotide + L-Proline → 1-Pyrroline-5-carboxylate + 2 H+ + Nicotinamide adenine dinucleotide - reduced  (mitochondria)
   Genes: Prodh or Prodh2

14. Pyrroline-5-carboxylate reductase (m) (P5CRxm), EC 1.5.1.2, 1.5.99.8
   1-Pyrroline-5-carboxylate + 2 H+ + Nicotinamide adenine dinucleotide - reduced → Nicotinamide adenine dinucleotide + L-Proline  (mitochondria)
   Genes: Pycr1

15. Proline dehydrogenase (m) (PROD2m), EC 1.5.-.-, 1.5.99.8
   Flavin adenine dinucleotide oxidized + L-Proline → 1-Pyrroline-5-carboxylate + Flavin adenine dinucleotide reduced + H+  (mitochondria)
   Genes: Prodh or Prodh2

16. L hydroxyproline dehydrogenase  NAD   mitochondrial (HPROxm), EC 1.5.1.12, 1.5.1.2
   Trans 4 Hydroxy L proline + Nicotinamide adenine dinucleotide ⇌ L 1 Pyrroline 3 hydroxy 5 carboxylate + 2 H+ + Nicotinamide adenine dinucleotide - reduced  (mitochondria)
   Genes: Pycr1 or Pycr2

17. L hydroxyproline dehydrogenase  NADP   mitochondrial (HPROym), EC 1.5.1.12, 1.5.1.2
   Trans 4 Hydroxy L proline + Nicotinamide adenine dinucleotide phosphate ⇌ L 1 Pyrroline 3 hydroxy 5 carboxylate + 2 H+ + Nicotinamide adenine dinucleotide phosphate - reduced  (mitochondria)
   Genes: Pycr1 or Pycr2

18. L 1 Pyrroline 3 hydroxy 5 carboxylate spontaneous conversion to L 4 Hydroxyglutamate semialdehyde  mitochondrial (PHCHGSm)
   L 1 Pyrroline 3 hydroxy 5 carboxylate + H2O + H+ ⇌ L 4 Hydroxyglutamate semialdehyde  (mitochondria)
   Genes: none (spontaneous)

19. L 4 hydroxyglutamate semialdehyde dehydrogenase  mitochondrial (4HGLSDm), EC 1.2.1, 1.2.1.88
   L 4 Hydroxyglutamate semialdehyde + H2O + Nicotinamide adenine dinucleotide ⇌ L erythro 4 Hydroxyglutamate + 2 H+ + Nicotinamide adenine dinucleotide - reduced  (mitochondria)
   Genes: Aldh4a1

20. L-erythro-4-Hydroxyglutamate:2-oxoglutarate aminotransferase 2, mitochondrial (EHGLAT2m)
   L erythro 4 Hydroxyglutamate + Oxaloacetate → 4 Hydroxy 2 oxoglutarate + L-Aspartate  (mitochondria)
   Genes: Got2

21. 2-dehydro-3-deoxy-phosphogluconate aldolase, mitochondrial (DDPGAm), EC 4.1.3.16, 4.1.3.42
   4 Hydroxy 2 oxoglutarate ⇌ Glyoxylate + Pyruvate  (mitochondria)
   Genes: Hoga1

22. L erythro 4 Hydroxyglutamate2 oxoglutarate aminotransferase  mitochondrial (EHGLATm), EC 2.6.1.23
   2-Oxoglutarate + L erythro 4 Hydroxyglutamate → 4 Hydroxy 2 oxoglutarate + L-Glutamate  (mitochondria)
   Genes: Got2

23. L-1-Pyrroline-3-hydroxy-5-carboxylate:NADP+ oxidoreductase Arginine and proline metabolism EC:1.5.1.12 (r0686), EC 1.2.1.88
   L 1 Pyrroline 3 hydroxy 5 carboxylate + 2 H2O + Nicotinamide adenine dinucleotide phosphate ⇌ L erythro 4 Hydroxyglutamate + H+ + Nicotinamide adenine dinucleotide phosphate - reduced  (mitochondria)

24. L 1 pyrroline 3 hydroxy 5 carboxylate dehydrogenase (PHCDm), EC 1.2.1.88, 1.5.1, 1.5.1.12
   L 1 Pyrroline 3 hydroxy 5 carboxylate + 2 H2O + Nicotinamide adenine dinucleotide → L erythro 4 Hydroxyglutamate + H+ + Nicotinamide adenine dinucleotide - reduced  (mitochondria)
   Genes: Aldh4a1

25. 5  methylthioadenosine phosphorylase (MTAP), EC 2.4.2.28
   5-Methylthioadenosine + Phosphate → 5-Methylthio-5-deoxy-D-ribose 1-phosphate + Adenine  (cytosol)
   Genes: Mtap

26. 5-methylthioribose-1-phosphate isomerase (MTRI), EC 5.3.1.23
   5-Methylthio-5-deoxy-D-ribose 1-phosphate ⇌ 5-Methylthio-5-deoxy-D-ribulose 1-phosphate  (cytosol)
   Genes: Mri1

27. 5-Methylthio-5-deoxy-D-ribulose 1-phosphate dehydratase (MDRPD), EC 4.2.1.109
   5-Methylthio-5-deoxy-D-ribulose 1-phosphate → 2,3-diketo-5-methylthio-1-phosphopentane + H2O  (cytosol)
   Genes: Apip

28. Enolase-phosphatase E1 (ENOPH), EC 3.1.3.77
   2,3-diketo-5-methylthio-1-phosphopentane + H2O → 1,2-Dihydroxy-5-(methylthio)pent-1-en-3-one + Phosphate  (cytosol)
   Genes: Enoph1

29. 1;2-dihydroxy-3-keto-5-methylthiopentene dioxygenase (ARD), EC 1.13.11.54
   1,2-Dihydroxy-5-(methylthio)pent-1-en-3-one + O2 → 2-keto-4-methylthiobutyrate + Formate + 2 H+  (cytosol)
   Genes: Adi1

30. 2-keto-4-methylthiobutyrate transamination (UNK3), EC 2.6.1.5, 2.6.1.57
   2-keto-4-methylthiobutyrate + L-Glutamate → 2-Oxoglutarate + L-Methionine  (cytosol)

31. L erythro 4 Hydroxyglutamate2 oxoglutarate aminotransferase (EHGLAT), EC 2.6.1.23
   2-Oxoglutarate + L erythro 4 Hydroxyglutamate → 4 Hydroxy 2 oxoglutarate + L-Glutamate  (cytosol)
   Genes: Got1

32. 2-keto-4-methylthiobutyrate transamination (UNK2_cho)
   2-keto-4-methylthiobutyrate + L-Glutamine + 2 H+ → L-Glutamate + L-Methionine  (cytosol)

33. N4-Acetylaminobutanal:NAD+ oxidoreductase (m) (NABTNOm), EC 1.2.1.3
   H2O + N4 Acetylaminobutanal + Nicotinamide adenine dinucleotide → 4 Acetamidobutanoate + 2 H+ + Nicotinamide adenine dinucleotide - reduced  (mitochondria)
   Genes: Aldh4a1 or Aldh1b1 or Aldh2

34. L-Proline,2-oxoglutarate:oxygen oxidoreductase (4-hydroxylating) (ER) (PROAKGOX1r), EC 1.14.11, 1.14.11.2
   2-Oxoglutarate + O2 + L-Proline → Trans 4 Hydroxy L proline + CO2 + Succinate  (endoplasmic reticulum)
   Genes: (P4ha2 and P4hb) or (P4ha1 and P4hb) or (P4ha3 and P4hb)

35. Diamine transaminase (DIAT), EC 2.3.1.57
   Acetyl-CoA + Spermine → N1 Acetylspermine + Coenzyme A + H+  (cytosol)
   Genes: Sat2 or Sat1

36. N1-acetylspermine oxidase (RE1539C), EC 1.5.3.13, 1.5.3.17
   N1 Acetylspermine + H2O + O2 → 3-acetamidopropanal + Hydrogen peroxide + Spermidine  (cytosol)
   Genes: Smox

37. Spermidine acetyltransferase (SPMDAT1), EC 2.3.1.57
   Acetyl-CoA + Spermidine → N1-Acetylspermidine + Coenzyme A + H+  (cytosol)
   Genes: Sat2 or Sat1

38. N1-acetylspermidine oxidase (RE1537C), EC 1.5.3.13, 1.5.3.17
   N1-Acetylspermidine + H2O + O2 → 3-acetamidopropanal + Hydrogen peroxide + Putrescine  (cytosol)
   Genes: Smox

39. Putrescine acetyltransferase (PTRCAT1), EC 2.3.1.57
   Acetyl-CoA + Putrescine → N Acetylputrescine + Coenzyme A + H+  (cytosol)
   Genes: Sat1 or Sat2

40. N acetylputrescine oxygen oxireductase  deaminating (APRTO2), EC 1.4.3.4
   N Acetylputrescine + H2O + O2 → Hydrogen peroxide + N4 Acetylaminobutanal + Ammonium  (cytosol)
   Genes: LOC100760815 or Maob

41. N4 AcetylaminobutanalNAD oxidoreductase (NABTNO), EC 1.2.1.3
   H2O + N4 Acetylaminobutanal + Nicotinamide adenine dinucleotide → 4 Acetamidobutanoate + 2 H+ + Nicotinamide adenine dinucleotide - reduced  (cytosol)
   Genes: Aldh9a1 or LOC100768367 or LOC100768654 or LOC100761706 or LOC100757658 or Aldh7a1 or Aldh1a2

42. Putrescine:oxygen oxidoreductase (deaminating) (PTRCOX1), EC 1.4.3.10, 1.4.3.22, 1.4.3.6
   H2O + O2 + Putrescine → 4-Aminobutanal + Hydrogen peroxide + Ammonium  (cytosol)
   Genes: Aoc3 or LOC100771382 or Aoc2

43. L-Arginine,NADPH:oxygen oxidoreductase (N-(omega)-hydroxyarginine-forming) (NOS1), EC 1.14.13.39
   L-Arginine + H+ + Nicotinamide adenine dinucleotide phosphate - reduced + O2 → H2O + Nicotinamide adenine dinucleotide phosphate + Nwharg c  (cytosol)
   Genes: Nos2 or Nos1 or Nos3

44. Nitric Oxide Synthase (NO forming) (NOS2), EC 1.14.13.39
   Nicotinamide adenine dinucleotide phosphate - reduced + 2 Nwharg c + 2 O2 → 2 L-Citrulline + 2 H2O + H+ + Nicotinamide adenine dinucleotide phosphate + 2 Nitric oxide  (cytosol)
   Genes: Nos1 or Nos3 or Nos2

45. Trans-4-Hydroxy-L-proline:NAD+ 5-oxidoreductase Arginine and proline metabolism EC:1.5.1.2 (HPROx), EC 1.5.1.12
   Trans 4 Hydroxy L proline + Nicotinamide adenine dinucleotide ⇌ L 1 Pyrroline 3 hydroxy 5 carboxylate + 2 H+ + Nicotinamide adenine dinucleotide - reduced  (cytosol)

46. Trans-4-Hydroxy-L-proline:NADP+ 5-oxidoreductase Arginine and proline metabolism EC:1.5.1.2 (r0617)
   Trans 4 Hydroxy L proline + Nicotinamide adenine dinucleotide phosphate ⇌ L 1 Pyrroline 3 hydroxy 5 carboxylate + 2 H+ + Nicotinamide adenine dinucleotide phosphate - reduced  (cytosol)

Genes: Prodh2, Amd1, Agmat, LOC100760815, Maob, Adi1, Enoph1, Dao, Hoga1, Got1, Pycr1, Pycr2, Apip, Mtap, Mri1, Aldh9a1, LOC100768367, LOC100768654, LOC100761706, LOC100757658, Aldh7a1, Aldh1a2, Aldh4a1, Aldh1b1, Aldh2, Pycr3, Prodh, P4ha2, P4hb, P4ha1, P4ha3, Sat1, Sat2, Aoc3, LOC100771382, Aoc2, Smox, Got2, Nos2, Nos1, Nos3